Pathway: Valine, leucine and isoleucine degradation - Mycobacterium tuberculosis UT205
KEGG pathway mtd00280
Organism: Mycobacterium tuberculosis UT205 (Prokaryotes > Bacteria > Actinomycetota > Mycobacterium)
Derived from the reference map by orthology, which does not show that the pathway is active here.
Class: Metabolism > Amino acid metabolism

[Propanoyl-CoA metabolism, propanoyl-CoA => succinyl-CoA (module M00741, complete in this genome)]
1. Propanoyl-CoA => (S)-Methylmalonyl-CoA. ATP + Propanoyl-CoA + HCO3- <=> ADP + Orthophosphate + (S)-Methylmalonyl-CoA (R01859, EC 6.4.1.3). Catalysed by acetyl-CoA/propionyl-CoA/long-chain acyl-CoA carboxylase, biotin carboxylase, biotin carboxyl carrier protein: accA3 (UDA_3285); acetyl-CoA/propionyl-CoA carboxylase carboxyl transferase subunit: accD6 (UDA_2247); propionyl-CoA/long-chain acyl-CoA carboxylase carboxyl transferase subunit: accD5 (UDA_3280); acyl-CoA carboxylase epsilon subunit: UDA_3281.
2. (S)-Methylmalonyl-CoA <=> (R)-Methylmalonyl-CoA. (R)-Methylmalonyl-CoA <=> (S)-Methylmalonyl-CoA (R02765, EC 5.1.99.1). Catalysed by methylmalonyl-CoA/ethylmalonyl-CoA epimerase: UDA_1322A.
3. (R)-Methylmalonyl-CoA <=> Succinyl-CoA (R00833, EC 5.4.99.2). Catalysed by methylmalonyl-CoA mutase: mutA (UDA_1492), mutB (UDA_1493).

[Leucine degradation, leucine => acetoacetate + acetyl-CoA (module M00036, partly present)]
1. L-Leucine <=> 4-Methyl-2-oxopentanoate. L-Leucine + 2-Oxoglutarate <=> 4-Methyl-2-oxopentanoate + L-Glutamate (R01090, EC 2.6.1.42). Catalysed by branched-chain amino acid aminotransferase: ilvE (UDA_2210c).
2. 4-Methyl-2-oxopentanoate + Enzyme N6-(lipoyl)lysine => [Dihydrolipoyllysine-residue (2-methylpropanoyl)transferase] S-(3-methylbutanoyl)dihydrolipoyllysine. 4-Methyl-2-oxopentanoate + Thiamin diphosphate <=> 3-Methyl-1-hydroxybutyl-ThPP + CO2 (R07601, EC 1.2.4.4). Catalysed by 2-oxoisovalerate dehydrogenase E1 component subunit alpha: pdhA (UDA_2497c); 2-oxoisovalerate dehydrogenase E1 component subunit beta: pdhB (UDA_2496c). Then: 3-Methyl-1-hydroxybutyl-ThPP + Enzyme N6-(lipoyl)lysine <=> [Dihydrolipoyllysine-residue (2-methylpropanoyl)transferase] S-(3-methylbutanoyl)dihydrolipoyllysine + Thiamin diphosphate (R07602, EC 1.2.4.4). Catalysed by 2-oxoisovalerate dehydrogenase E1 component subunit alpha: pdhA; 2-oxoisovalerate dehydrogenase E1 component subunit beta: pdhB.
3. [Dihydrolipoyllysine-residue (2-methylpropanoyl)transferase] S-(3-methylbutanoyl)dihydrolipoyllysine => 3-Methylbutanoyl-CoA + Enzyme N6-(dihydrolipoyl)lysine. 3-Methylbutanoyl-CoA + Enzyme N6-(dihydrolipoyl)lysine <=> CoA + [Dihydrolipoyllysine-residue (2-methylpropanoyl)transferase] S-(3-methylbutanoyl)dihydrolipoyllysine (R04097, EC 2.3.1.168). Catalysed by 2-oxoisovalerate dehydrogenase E2 component (dihydrolipoyl transacylase): pdhC (UDA_2495c).
4. Enzyme N6-(dihydrolipoyl)lysine => Enzyme N6-(lipoyl)lysine. Enzyme N6-(dihydrolipoyl)lysine + NAD+ <=> Enzyme N6-(lipoyl)lysine + NADH + H+ (R07618, EC 1.8.1.4). Catalysed by dihydrolipoyl dehydrogenase: lpd (UDA_0462).
5. From the product of step 3: 3-Methylbutanoyl-CoA => 3-Methylcrotonyl-CoA. 3-Methylbutanoyl-CoA + FAD <=> 3-Methylcrotonyl-CoA + FADH2 (R04095, EC 1.3.8.7). Catalysed by acyl-CoA dehydrogenase: fadE13 (UDA_0975c), fadE1 (UDA_0131c), fadE2 (UDA_0154c), fadE4 (UDA_0231), fadE23 (UDA_3140).
6. 3-Methylcrotonyl-CoA => 3-Methylglutaconyl-CoA. ATP + 3-Methylcrotonyl-CoA + HCO3- <=> ADP + Orthophosphate + 3-Methylglutaconyl-CoA (R04138, EC 6.4.1.4). Catalysed by 3-methylcrotonyl-CoA carboxylase alpha subunit: accA1 (UDA_2501c); 3-methylcrotonyl-CoA carboxylase beta subunit: accD1 (UDA_2502c).
7. 3-Methylglutaconyl-CoA <=> (S)-3-Hydroxy-3-methylglutaryl-CoA. Reaction R02085. No gene is listed for this step.
8. (S)-3-Hydroxy-3-methylglutaryl-CoA => Acetoacetate. Reaction R01360. No gene is listed for this step.

[Further reactions]
3-Methyl-2-oxobutanoic acid + Thiamin diphosphate => 2-Methyl-1-hydroxypropyl-ThPP. 3-Methyl-2-oxobutanoic acid + Thiamin diphosphate <=> 2-Methyl-1-hydroxypropyl-ThPP + CO2 (R07599, EC 1.2.4.4). Catalysed by 2-oxoisovalerate dehydrogenase E1 component subunit alpha: pdhA; 2-oxoisovalerate dehydrogenase E1 component subunit beta: pdhB.
2-Methyl-1-hydroxypropyl-ThPP + Enzyme N6-(lipoyl)lysine <=> [Dihydrolipoyllysine-residue (2-methylpropanoyl)transferase] S-(2-methylpropanoyl)dihydrolipoyllysine + Thiamin diphosphate (R07600, EC 1.2.4.4). Catalysed by 2-oxoisovalerate dehydrogenase E1 component subunit alpha: pdhA; 2-oxoisovalerate dehydrogenase E1 component subunit beta: pdhB.
(S)-3-Methyl-2-oxopentanoic acid + Thiamin diphosphate => 2-Methyl-1-hydroxybutyl-ThPP. (S)-3-Methyl-2-oxopentanoic acid + Thiamin diphosphate <=> 2-Methyl-1-hydroxybutyl-ThPP + CO2 (R07603, EC 1.2.4.4). Catalysed by 2-oxoisovalerate dehydrogenase E1 component subunit alpha: pdhA; 2-oxoisovalerate dehydrogenase E1 component subunit beta: pdhB.
Enzyme N6-(lipoyl)lysine + 2-Methyl-1-hydroxybutyl-ThPP => [Dihydrolipoyllysine-residue (2-methylpropanoyl)transferase] S-(2-methylbutanoyl)dihydrolipoyllysine + Thiamin diphosphate. 2-Methyl-1-hydroxybutyl-ThPP + Enzyme N6-(lipoyl)lysine <=> [Dihydrolipoyllysine-residue (2-methylpropanoyl)transferase] S-(2-methylbutanoyl)dihydrolipoyllysine + Thiamin diphosphate (R07604, EC 1.2.4.4). Catalysed by 2-oxoisovalerate dehydrogenase E1 component subunit alpha: pdhA; 2-oxoisovalerate dehydrogenase E1 component subunit beta: pdhB.
[Dihydrolipoyllysine-residue (2-methylpropanoyl)transferase] S-(2-methylbutanoyl)dihydrolipoyllysine => (S)-2-Methylbutanoyl-CoA + Enzyme N6-(dihydrolipoyl)lysine. (S)-2-Methylbutanoyl-CoA + Enzyme N6-(dihydrolipoyl)lysine <=> CoA + [Dihydrolipoyllysine-residue (2-methylpropanoyl)transferase] S-(2-methylbutanoyl)dihydrolipoyllysine (R03174, EC 2.3.1.168). Catalysed by 2-oxoisovalerate dehydrogenase E2 component (dihydrolipoyl transacylase): pdhC.
(S)-2-Methylbutanoyl-CoA => 2-Methylbut-2-enoyl-CoA. (S)-2-Methylbutanoyl-CoA + Acceptor <=> 2-Methylbut-2-enoyl-CoA + Reduced acceptor (R03172, EC 1.3.8.5, 1.3.8.7). Catalysed by acyl-CoA dehydrogenase: fadE13, fadE1, fadE2, fadE4, fadE23; short-chain 2-methylacyl-CoA dehydrogenase: fadE19 (UDA_2500c).
2-Methylbut-2-enoyl-CoA => (2S,3S)-3-Hydroxy-2-methylbutanoyl-CoA. (2S,3S)-3-Hydroxy-2-methylbutanoyl-CoA <=> 2-Methylbut-2-enoyl-CoA + H2O (R04204, EC 4.2.1.17). Catalysed by enoyl-CoA hydratase: echA8 (UDA_1070c), echA14 (UDA_2486), echA12 (UDA_1472), echA17 (UDA_3039c); 3-hydroxyacyl-CoA dehydrogenase / enoyl-CoA hydratase / 3-hydroxybutyryl-CoA epimerase: fadB (UDA_0860).
(2S,3S)-3-Hydroxy-2-methylbutanoyl-CoA <=> 2-Methylacetoacetyl-CoA. (2S,3S)-3-Hydroxy-2-methylbutanoyl-CoA + NAD+ <=> 2-Methylacetoacetyl-CoA + NADH + H+ (R04203, EC 1.1.1.35). Catalysed by 3-hydroxyacyl-CoA dehydrogenase / enoyl-CoA hydratase / 3-hydroxybutyryl-CoA epimerase: fadB.
2-Methylacetoacetyl-CoA => Propanoyl-CoA + Acetyl-CoA. Propanoyl-CoA + Acetyl-CoA <=> CoA + 2-Methylacetoacetyl-CoA (R00927, EC 2.3.1.16). Catalysed by acetyl-CoA acyltransferase: ltp1 (UDA_2790c), fadA5 (UDA_3546), fadA6 (UDA_3556c).
Acetyl-CoA <=> Acetoacetyl-CoA. 2 Acetyl-CoA <=> CoA + Acetoacetyl-CoA (R00238, EC 2.3.1.16, 2.3.1.9). Catalysed by acetyl-CoA C-acetyltransferase: fadA2 (UDA_0243), fadA (UDA_0859), UDA_0914c, fadA5, fadA6, fadA4 (UDA_1323), UDA_1867, ltp3 (UDA_3523), fadA3 (UDA_1074c); acetyl-CoA acyltransferase: ltp1, fadA5, fadA6.
[Dihydrolipoyllysine-residue (2-methylpropanoyl)transferase] S-(2-methylpropanoyl)dihydrolipoyllysine => 2-Methylpropanoyl-CoA + Enzyme N6-(dihydrolipoyl)lysine. 2-Methylpropanoyl-CoA + Enzyme N6-(dihydrolipoyl)lysine <=> CoA + [Dihydrolipoyllysine-residue (2-methylpropanoyl)transferase] S-(2-methylpropanoyl)dihydrolipoyllysine (R02662, EC 2.3.1.168). Catalysed by 2-oxoisovalerate dehydrogenase E2 component (dihydrolipoyl transacylase): pdhC.
2-Methylpropanoyl-CoA => 2-Methylprop-2-enoyl-CoA. 2-Methylpropanoyl-CoA + Acceptor <=> 2-Methylprop-2-enoyl-CoA + Reduced acceptor (R02661, EC 1.3.8.5, 1.3.8.7). Catalysed by acyl-CoA dehydrogenase: fadE13, fadE1, fadE2, fadE4, fadE23; short-chain 2-methylacyl-CoA dehydrogenase: fadE19.
2-Methylprop-2-enoyl-CoA => (S)-3-Hydroxyisobutyryl-CoA. 2-Methylprop-2-enoyl-CoA + H2O <=> (S)-3-Hydroxyisobutyryl-CoA (R04224, EC 4.2.1.17). Catalysed by enoyl-CoA hydratase: echA8, echA14, echA12, echA17; 3-hydroxyacyl-CoA dehydrogenase / enoyl-CoA hydratase / 3-hydroxybutyryl-CoA epimerase: fadB.
(S)-3-Hydroxyisobutyrate <=> (S)-Methylmalonate semialdehyde. (S)-3-Hydroxyisobutyrate + NAD+ <=> (S)-Methylmalonate semialdehyde + NADH + H+ (R05066, EC 1.1.1.31). Catalysed by 3-hydroxyisobutyrate dehydrogenase: mmsB (UDA_0751c).
(S)-Methylmalonate semialdehyde => Methylmalonate. (S)-Methylmalonate semialdehyde + NAD+ + H2O <=> Methylmalonate + NADH + H+ (R03869, EC 1.2.1.3). Catalysed by aldehyde dehydrogenase (NAD+): UDA_0147, UDA_0223c, aldA (UDA_0768).
3-Methylcrotonyl-CoA <=> 3-Hydroxyisovaleryl-CoA. 3-Hydroxyisovaleryl-CoA <=> 3-Methylcrotonyl-CoA + H2O (R04137, EC 4.2.1.17). Catalysed by enoyl-CoA hydratase: echA8, echA14, echA12, echA17; 3-hydroxyacyl-CoA dehydrogenase / enoyl-CoA hydratase / 3-hydroxybutyryl-CoA epimerase: fadB.
Acetoacetate <=> Acetoacetyl-CoA. Succinyl-CoA + Acetoacetate <=> Succinate + Acetoacetyl-CoA (R00410, EC 2.8.3.5). Catalysed by 3-oxoacid CoA-transferase subunit A: scoA (UDA_2504c); 3-oxoacid CoA-transferase subunit B: scoB (UDA_2503c).
L-Valine <=> 3-Methyl-2-oxobutanoic acid. L-Valine + 2-Oxoglutarate <=> 3-Methyl-2-oxobutanoic acid + L-Glutamate (R01214, EC 2.6.1.42). Catalysed by branched-chain amino acid aminotransferase: ilvE.
2-Methyl-3-oxopropanoate => Propanoyl-CoA. 2-Methyl-3-oxopropanoate + CoA + NAD+ <=> Propanoyl-CoA + CO2 + NADH + H+ (R00922, EC 1.2.1.27). Catalysed by malonate-semialdehyde dehydrogenase (acetylating) / methylmalonate-semialdehyde dehydrogenase: mmsA (UDA_0753c).
L-Isoleucine <=> (S)-3-Methyl-2-oxopentanoic acid. L-Isoleucine + 2-Oxoglutarate <=> (S)-3-Methyl-2-oxopentanoic acid + L-Glutamate (R02199, EC 2.6.1.42). Catalysed by branched-chain amino acid aminotransferase: ilvE.
L-3-Aminoisobutanoate <=> (S)-Methylmalonate semialdehyde. L-3-Aminoisobutanoate + 2-Oxoglutarate <=> (S)-Methylmalonate semialdehyde + L-Glutamate (R04188, EC 2.6.1.22). Catalysed by 4-aminobutyrate aminotransferase / (S)-3-amino-2-methylpropionate transaminase / 5-aminovalerate transaminase: gabT (UDA_2589).

[Modules complete in this genome]
Propanoyl-CoA metabolism, propanoyl-CoA => succinyl-CoA (M00741)
